Sulfur metabolism - Streptococcus suis GZ1 (serotype 2)
KEGG pathway ssw00920
Organism: Streptococcus suis GZ1 (serotype 2) (Prokaryotes > Bacteria > Bacilli > Streptococcus)
The steps and any description are KEGG's general ones. This genome's genes are matched to them by orthology.
Class: Metabolism > Energy metabolism

Sulfur is an essential element for life and the metabolism of organic sulfur compounds plays an important role in the global sulfur cycle. Sulfur occurs in various oxidation states ranging from +6 in sulfate to -2 in sulfide (H2S). Sulfate reduction can occur in both an energy consuming assimilatory pathway and an energy producing dissimilatory pathway. The assimilatory pathway, which is found in a wide range of organisms, produces reduced sulfur compounds for the biosynthesis of S-containing amino acids and does not lead to direct excretion of sulfide. In the dissimilatory pathway, which is restricted to obligatory anaerobic bacterial and archaeal lineages, sulfate (or sulfur) is the terminal electron acceptor of the respiratory chain producing large quantities of inorganic sulfide. Both pathways start from the activation of sulfate by reaction with ATP to form adenylyl sulfate (APS). In the assimilatory pathway APS is converted to 3'-phosphoadenylyl sulfate (PAPS) and then reduced to sulfite, and sulfite is further reduced to sulfide by the assimilatory sulfite reductase. In the dissimilatory pathway APS is directly reduced to sulfite, and sulfite is further reduced to sulfide by the dissimilatory sulfite reductase. The capacity for oxidation of sulfur is quite widespread among bacteria and archaea, comprising phototrophs and chemolithoautotrophs. The SOX (sulfur-oxidation) system is a well-known sulfur oxidation pathway and is found in both photosynthetic and non-photosynthetic sulfur-oxidizing bacteria. Green sulfur bacteria and purple sulfur bacteria carry out anoxygenic photosynthesis with reduced sulfur compounds such as sulfide and elemental sulfur, as well as thiosulfate (in some species with the SOX system), as the electron donor for photoautotrophic growth. In some chemolithoautotrophic sulfur oxidizers (such as Thiobacillus denitrificans), it has been suggested that dissimilatory sulfur reduction enzymes operate in the reverse direction, forming a sulfur oxidation pathway from sulfite to APS and then to sulfate.

Cysteine biosynthesis, serine => cysteine (module M00021, complete in this genome)
1) L-Serine => O-Acetyl-L-serine. L-Serine + Acetyl-CoA <=> O-Acetyl-L-serine + CoA (R00586, EC 2.3.1.30). Catalysed by serine O-acetyltransferase: SSGZ1_1740.
2) O-Acetyl-L-serine + Hydrogen sulfide => L-Cysteine. O-Acetyl-L-serine + Hydrogen sulfide <=> L-Cysteine + Acetate (R00897, EC 2.5.1.47). Catalysed by cysteine synthase: SSGZ1_0387.

Further reactions
- 3'-Phosphoadenylyl sulfate => Adenylyl sulfate. 3'-Phosphoadenylyl sulfate + H2O <=> Adenylyl sulfate + Orthophosphate (R00508, EC 3.1.3.7). Catalysed by bifunctional oligoribonuclease and PAP phosphatase NrnA: SSGZ1_1367.
- O-Succinyl-L-homoserine + Hydrogen sulfide => Succinate + L-Homocysteine. O-Succinyl-L-homoserine + Hydrogen sulfide <=> L-Homocysteine + Succinate (R01288, EC 2.5.1.48). Catalysed by cystathionine gamma-synthase: SSGZ1_1393.
- L-Homoserine => O-Succinyl-L-homoserine. Succinyl-CoA + L-Homoserine <=> CoA + O-Succinyl-L-homoserine (R01777, EC 2.3.1.46). Catalysed by homoserine O-succinyltransferase/O-acetyltransferase: SSGZ1_1157.

Other genes on the map
- SSGZ1_0200: NLPA lipoprotein [K15553]
- SSGZ1_0198: Binding-protein-dependent transport systems inner membrane component [K15554]
- SSGZ1_0199: taurine ABC transporter, ATP-binding protein [K15555; EC 7.6.2.14]

Modules complete in this genome
- Cysteine biosynthesis, serine => cysteine (M00021)
